Cardiolipin Biosynthesis CL(a-13:0/i-18:0/i-22:0/i-19:0) (SMP0047490, PW048396)

Organism: Homo sapiens
Category: Disease

Summary:
Cardiolipin (CL) is an important component of the inner mitochondrial membrane where it constitutes about 20% of the total lipid composition. It is essential for the optimal function of numerous enzymes that are involved in mitochondrial energy metabolism. (Wikipedia) Cardiolipin biosynthesis occurs mainly in the mitochondria, but there also exists an alternative synthesis route for CDP-diacylglycerol that takes place in the endoplasmic reticulum. This second route may supplement this pathway. All membrane-localized enzymes are coloured dark green in the image. First, dihydroxyacetone phosphate (or glycerone phosphate) from glycolysis is used by the cytosolic enzyme glycerol-3-phosphate dehydrogenase [NAD(+)] to synthesize sn-glycerol 3-phosphate. Second, the mitochondrial outer membrane enzyme glycerol-3-phosphate acyltransferase esterifies an acyl-group to the sn-1 position of sn-glycerol 3-phosphate to form 1-acyl-sn-glycerol 3-phosphate (lysophosphatidic acid or LPA). Third, the enzyme 1-acyl-sn-glycerol-3-phosphate acyltransferase converts LPA into phosphatidic acid (PA or 1,2-diacyl-sn-glycerol 3-phosphate) by esterifying an acyl-group to the sn-2 position of the glycerol backbone. PA is then transferred to the inner mitochondrial membrane to continue cardiolipin synthesis. Fourth, magnesium-dependent phosphatidate cytidylyltransferase catalyzes the conversion of PA into CDP-diacylglycerol. Fifth, CDP-diacylglycerol--glycerol-3-phosphate 3-phosphatidyltransferase synthesizes phosphatidylglycerophosphate (PGP). Sixth, phosphatidylglycerophosphatase and protein-tyrosine phosphatase dephosphorylates PGP to form phosphatidylglycerol (PG). Last, cardiolipin synthase catalyzes the synthesis of cardiolipin by transferring a phosphatidyl group from a second CDP-diacylglycerol to PG. It requires a divalent metal cation cofactor. Newly synthesized cardiolipins undergo remodeling, a process carried out by the enzyme tafazzin. A mutated tafazzin gene disrupts this post-synthetic remodeling and causes Barth syndrome (BTHS), an X-linked human disease (PMID: 16973164). BTHS patients seem to lack acyl specificity and consequently, many potential cardiolipin species can exist (PMID: 16226238).

Proteins:
Phosphatidate cytidylyltransferase 2 (CDS2, O95674); Cardiolipin synthase (CRLS1, Q9UJA2); CDP-diacylglycerol--glycerol-3-phosphate 3-phosphatidyltransferase, mitochondrial (PGS1, Q32NB8); Glycerol-3-phosphate acyltransferase 1, mitochondrial (GPAM, Q9HCL2); Glycerol-3-phosphate dehydrogenase [NAD(+)], cytoplasmic (GPD1, P21695); Phosphatidylglycerophosphatase and protein-tyrosine phosphatase 1 (PTPMT1, Q8WUK0); 1-acyl-sn-glycerol-3-phosphate acyltransferase epsilon (AGPAT5, Q9NUQ2)

Metabolites:
Anteisotridecanoyl-CoA; CDP-DG(a-13:0/i-18:0); CDP-DG(i-22:0/i-19:0); CL(a-13:0/i-18:0/i-22:0/i-19:0); Coenzyme A; Cytidine monophosphate; Cytidine triphosphate; Dihydroxyacetone phosphate; Glycerol 3-phosphate; Hydrogen Ion; Isooctadecanoyl-CoA; LPA(a-13:0/0:0); NAD; NADH; PA(a-13:0/i-18:0); PG(a-13:0/i-18:0); PGP(a-13:0/i-18:0); Phosphate; Pyrophosphate; Water

Reactions:
1. NADH + Dihydroxyacetone phosphate + Hydrogen Ion => NAD + Glycerol 3-phosphate; catalyst: Glycerol-3-phosphate dehydrogenase [NAD(+)], cytoplasmic (GPD1)
2. Anteisotridecanoyl-CoA + Glycerol 3-phosphate => Coenzyme A + LPA(a-13:0/0:0); catalyst: Glycerol-3-phosphate acyltransferase 1, mitochondrial (GPAM)
3. Isooctadecanoyl-CoA + LPA(a-13:0/0:0) => Coenzyme A + PA(a-13:0/i-18:0); catalyst: 1-acyl-sn-glycerol-3-phosphate acyltransferase epsilon (AGPAT5)
4. Cytidine triphosphate + PA(a-13:0/i-18:0) => CDP-DG(a-13:0/i-18:0) + Pyrophosphate; catalyst: Phosphatidate cytidylyltransferase 2 (CDS2); EC 2.7.7.41
5. CDP-DG(a-13:0/i-18:0) + Glycerol 3-phosphate => Cytidine monophosphate + PGP(a-13:0/i-18:0); catalyst: CDP-diacylglycerol--glycerol-3-phosphate 3-phosphatidyltransferase, mitochondrial (PGS1); EC 2.7.8.5
6. Water + PGP(a-13:0/i-18:0) => PG(a-13:0/i-18:0) + Phosphate; catalyst: Phosphatidylglycerophosphatase and protein-tyrosine phosphatase 1 (PTPMT1)
7. PG(a-13:0/i-18:0) + CDP-DG(i-22:0/i-19:0) => Cytidine monophosphate + CL(a-13:0/i-18:0/i-22:0/i-19:0); catalyst: Cardiolipin synthase (CRLS1)

Linked pathways:
Glycolysis via Dihydroxyacetone phosphate

References:
PMID 16678169, PMID 21173190, PMID 22409430, PMID 18238778, PMID 16460752, PMID 24549054, PMID 7772607, PMID 14702039, PMID 17974005